1531429.0 (lanl/friendlyNets): Citrate cycle (TCA cycle)
Organism: Berryella intestinalis
5 reactions and 5 genes.
The model file names no subsystems; reactions are grouped by the subsystem or pathway that their identifiers have in BiGG, VMH, KEGG or MetaCyc, so a group may be only a fragment of its pathway.

reaction | equation | compartment | EC | gene rule | PMID
rxn00250_c0: Pyruvate:carbon-dioxide ligase (ADP-forming) | ATP + Pyruvate + H2CO3 -> Oxaloacetate + ADP + Phosphate + H+ | cytosol | 6.4.1.1 | AJC12674.1 | -
rxn00256_c0: acetyl-CoA:oxaloacetate C-acetyltransferase (thioester-hydrolysing) | H2O + Acetyl-CoA + Oxaloacetate -> CoA + H+ + Citrate | cytosol | 2.3.3.1, 2.3.3.16, 2.3.3.3 | AJC11451.1 | -
rxn00974_c0: citrate hydro-lyase (cis-aconitate-forming) | Citrate <-> H2O + cis-Aconitate | cytosol | 4.2.1.3, 4.2.1.4 | AJC12621.1 | -
rxn01388_c0: isocitrate hydro-lyase (cis-aconitate-forming) | Isocitrate <-> cis-Aconitate + H2O | cytosol | 4.2.1.3 | AJC12621.1 | -
rxn00799_c0: (S)-malate hydro-lyase (fumarate-forming) | L-Malate <-> H2O + Fumarate | cytosol | 4.2.1.2 | AJC11686.1 or AJC11685.1 | -